Terpenoid backbone biosynthesis in Blautia sp. UBA2945
Subsystem of 1946118.0 (lanl/friendlyNets), a genome-scale metabolic model of Blautia sp. UBA2945. It holds 12 reactions and 8 genes.
The model file names no subsystems; reactions are grouped by the subsystem or pathway that their identifiers have in BiGG, VMH, KEGG or MetaCyc, so a group may be only a fragment of its pathway.

- 2-C-methyl-D-erythritol4-phosphate + NADP <-> 1-deoxy-D-xylulose5-phosphate + NADPH + H+ in the cytosol. 1-Deoxy-D-xylulose-5-phosphate isomeroreductase (EC 1.1.1.267), encoded by WP_021652948.1.
- CTP + 2-C-methyl-D-erythritol4-phosphate -> PPi + 4--cytidine5-diphospho-2-C-methyl-D-erythritol in the cytosol. CTP: 2-C-Methyl-D-erythritol 4-phosphate cytidylyltransferase (EC 2.7.7.60), encoded by WP_021651506.1.
- 4--cytidine5-diphospho-2-C-methyl-D-erythritol + ATP -> ADP + H+ + 2-phospho-4--cytidine5-diphospho-2-C-methyl-D-erythritol in the cytosol. ATP:4-(Cytidine 5'-diphospho)-2-C-methyl-D-erythritol 2-phosphotransferase (EC 2.7.1.148), encoded by WP_015525345.1.
- 2-phospho-4--cytidine5-diphospho-2-C-methyl-D-erythritol <-> 2-C-methyl-D-erythritol2-4-cyclodiphosphate + CMP in the cytosol. 2-Phospho-4-(cytidine 5'-diphospho)-2-C-methyl-D-erythritol CMP-lyase (cyclizing) (EC 4.6.1.12), encoded by WP_173723354.1.
- 2 H+ + 2-C-methyl-D-erythritol2-4-cyclodiphosphate + 2 Reducedferredoxin -> H2O + 1-Hydroxy-2-methyl-2-butenyl 4-diphosphate + 2 Oxidizedferredoxin in the cytosol. (E)-4-hydroxy-3-methylbut-2-en-1-yl-diphosphate:oxidized ferredoxinoxidoreductase (hydrating) (EC 1.17.7.1), no gene assigned.
- 1-Hydroxy-2-methyl-2-butenyl 4-diphosphate + NADH + H+ -> H2O + NAD + DMAPP in the cytosol. 1-hydroxy-2-methyl-2-(E)-butenyl 4-diphosphate reductase (dmpp) (EC 1.17.1.2), encoded by WP_021650511.1.
- Isopentenyldiphosphate <-> DMAPP in the cytosol. Isopentenyl-diphosphate delta3-delta2-isomerase (EC 5.3.3.2), encoded by WP_044960544.1.
- Isopentenyldiphosphate + DMAPP -> PPi + H+ + Geranyldiphosphate in the cytosol. Dimethylallyl-diphosphate:isopentenyl-diphosphate (EC 2.5.1.1), no gene assigned.
- Geranyldiphosphate + Isopentenyldiphosphate -> PPi + H+ + Farnesyldiphosphate in the cytosol. Geranyl-diphosphate:isopentenyl-diphosphate geranyltrans-transferase (EC 2.5.1.10), encoded by WP_044960972.1.
- 4 Isopentenyldiphosphate + Farnesyldiphosphate -> 4 PPi + 4 H+ + all-trans-Heptaprenyl diphosphate in the cytosol. (2E,6E)-farnesyl-diphosphate:isopentenyl-diphosphate farnesyltranstransferase (adding 4 isopentenyl units) (EC 2.5.1.30), encoded by WP_021652702.1.
- NADPH + H+ + 1-Hydroxy-2-methyl-2-butenyl 4-diphosphate -> H2O + NADP + Isopentenyldiphosphate in the cytosol. isopentenyl-diphosphate:NAD(P)+ oxidoreductase (EC 1.17.1.2), encoded by WP_021650511.1.
- 7 Isopentenyldiphosphate + trans,trans,cis-Geranylgeranyl diphosphate -> 7 PPi + 7 H+ + Bactoprenyl diphosphate in the cytosol. (2E,6E)-farnesyl-diphosphate:isopentenyl-diphosphate cistransferase (adding 8 isopentenyl units) (EC 2.5.1.31), no gene assigned.